A KEGG organism pathway
Organism: Aquimarina sp. AD10 (Prokaryotes > Bacteria > Bacteroidota > Aquimarina)
Projected from a reference pathway through KEGG orthologs, so not all of it need apply to this organism.
Only part of this genome's gene assignments is listed here.

Reaction sequence 1 (genes listed for only part of it)
Step 1: Acetyl-CoA <=> Malonyl-CoA. ATP + Acetyl-CoA + HCO3- <=> ADP + Orthophosphate + Malonyl-CoA (R00742, EC 6.4.1.2). Catalysed by acetyl-CoA carboxylase, biotin carboxylase subunit: accC (D1816_17225); acetyl-CoA carboxylase carboxyl transferase subunit beta: D1816_10995; acetyl-CoA carboxylase biotin carboxyl carrier protein: accB (D1816_17230).
Step 2: Malonyl-CoA => Malonyl-[acyl-carrier protein]. Malonyl-CoA + Acyl-carrier protein <=> CoA + Malonyl-[acyl-carrier protein] (R01626, EC 2.3.1.39). Catalysed by [acyl-carrier-protein] S-malonyltransferase: fabD (D1816_12030).
Step 3: From the substrate of step 1: Acetyl-CoA => Acetyl-[acyl-carrier protein]. Reaction R01624.
Step 4: Acetyl-[acyl-carrier protein] + Malonyl-[acyl-carrier protein] => Acetoacetyl-[acp]. Reaction R04355.
* Alternative to steps 3-4: Acetyl-CoA + Malonyl-[acyl-carrier protein] => Acetoacetyl-[acp]. Acetyl-CoA + Malonyl-[acyl-carrier protein] <=> Acetoacetyl-[acp] + CoA + CO2 (R10707, EC 2.3.1.180). Catalysed by 3-oxoacyl-[acyl-carrier-protein] synthase III: D1816_09930, D1816_17235.

Further reactions
* Acetoacetyl-[acp] <=> (3R)-3-Hydroxybutanoyl-[acyl-carrier protein]. (3R)-3-Hydroxybutanoyl-[acyl-carrier protein] + NADP+ <=> Acetoacetyl-[acp] + NADPH + H+ (R04533, EC 1.1.1.100). Catalysed by 3-oxoacyl-[acyl-carrier protein] reductase: D1816_04710.
* 3-Oxohexanoyl-[acp] <=> (3R)-3-Hydroxyhexanoyl-[acyl-carrier protein]. (3R)-3-Hydroxyhexanoyl-[acyl-carrier protein] + NADP+ <=> 3-Oxohexanoyl-[acp] + NADPH + H+ (R04953, EC 1.1.1.100). Catalysed by 3-oxoacyl-[acyl-carrier protein] reductase: D1816_04710.
* 3-Oxooctanoyl-[acp] <=> (3R)-3-Hydroxyoctanoyl-[acyl-carrier protein]. (3R)-3-Hydroxyoctanoyl-[acyl-carrier protein] + NADP+ <=> 3-Oxooctanoyl-[acp] + NADPH + H+ (R04536, EC 1.1.1.100). Catalysed by 3-oxoacyl-[acyl-carrier protein] reductase: D1816_04710.
* 3-Oxodecanoyl-[acp] <=> (3R)-3-Hydroxydecanoyl-[acyl-carrier protein]. (3R)-3-Hydroxydecanoyl-[acyl-carrier protein] + NADP+ <=> 3-Oxodecanoyl-[acp] + NADPH (R04534, EC 1.1.1.100). Catalysed by 3-oxoacyl-[acyl-carrier protein] reductase: D1816_04710.
* 3-Oxododecanoyl-[acp] <=> (3R)-3-Hydroxydodecanoyl-[acyl-carrier protein]. (3R)-3-Hydroxydodecanoyl-[acyl-carrier protein] + NADP+ <=> 3-Oxododecanoyl-[acp] + NADPH + H+ (R04964, EC 1.1.1.100). Catalysed by 3-oxoacyl-[acyl-carrier protein] reductase: D1816_04710.
* 3-Oxotetradecanoyl-[acp] <=> (3R)-3-Hydroxytetradecanoyl-[acyl-carrier protein]. (3R)-3-Hydroxytetradecanoyl-[acyl-carrier protein] + NADP+ <=> 3-Oxotetradecanoyl-[acp] + NADPH + H+ (R04566, EC 1.1.1.100). Catalysed by 3-oxoacyl-[acyl-carrier protein] reductase: D1816_04710.
* 3-Oxohexadecanoyl-[acp] <=> (3R)-3-Hydroxypalmitoyl-[acyl-carrier protein]. (3R)-3-Hydroxypalmitoyl-[acyl-carrier protein] + NADP+ <=> 3-Oxohexadecanoyl-[acp] + NADPH + H+ (R04543, EC 1.1.1.100). Catalysed by 3-oxoacyl-[acyl-carrier protein] reductase: D1816_04710.
* Hexadecanoic acid => Palmitoyl-CoA. ATP + Hexadecanoic acid + CoA <=> AMP + Palmitoyl-CoA + Diphosphate (R01280, EC 6.2.1.3). Catalysed by long-chain-fatty-acid---CoA ligase: D1816_07480.
* 3-Oxoacyl-[acyl-carrier protein] <=> (3R)-3-Hydroxyacyl-[acyl-carrier protein]. (3R)-3-Hydroxyacyl-[acyl-carrier protein] + NADP+ <=> 3-Oxoacyl-[acyl-carrier protein] + NADPH + H+ (R02767, EC 1.1.1.100). Catalysed by 3-oxoacyl-[acyl-carrier protein] reductase: D1816_04710.
* 3-Oxostearoyl-[acp] <=> (3R)-3-Hydroxyoctadecanoyl-[acyl-carrier protein]. 3-Oxostearoyl-[acp] + NADPH + H+ <=> (3R)-3-Hydroxyoctadecanoyl-[acyl-carrier protein] + NADP+ (R07763, EC 1.1.1.100). Catalysed by 3-oxoacyl-[acyl-carrier protein] reductase: D1816_04710.
* Long-chain fatty acid => Long-chain acyl-CoA. ATP + Long-chain fatty acid + CoA <=> AMP + Diphosphate + Long-chain acyl-CoA (R00390, EC 6.2.1.3). Catalysed by long-chain-fatty-acid---CoA ligase: D1816_07480.

The pathway described above: Fatty acid biosynthesis - Aquimarina sp. AD10
KEGG pathway aqd00061
Class: Metabolism > Lipid metabolism

Modules complete in this genome
* beta-Oxidation, acyl-CoA synthesis (M00086)
* Fatty acid biosynthesis, elongation (M00083)
